Terpenoid backbone biosynthesis - Sphingopyxis sp. OPL5
KEGG pathway spog00900
Organism: Sphingopyxis sp. OPL5 (Prokaryotes > Bacteria > Alphaproteobacteria > Sphingopyxis)
The steps and any description are KEGG's general ones. This genome's genes are matched to them by orthology.
Only part of this genome's gene assignments is listed here.
Class: Metabolism > Metabolism of terpenoids and polyketides

[C5 isoprenoid biosynthesis, non-mevalonate pathway (module M00096, partly present)]
1) D-Glyceraldehyde 3-phosphate + Pyruvate <=> 1-Deoxy-D-xylulose 5-phosphate. Reaction R05636.
2) 1-Deoxy-D-xylulose 5-phosphate => 2-C-Methyl-D-erythritol 4-phosphate. Reaction R05688.
3) 2-C-Methyl-D-erythritol 4-phosphate => 4-(Cytidine 5'-diphospho)-2-C-methyl-D-erythritol. 2-C-Methyl-D-erythritol 4-phosphate + CTP <=> 4-(Cytidine 5'-diphospho)-2-C-methyl-D-erythritol + Diphosphate (R05633, EC 2.7.7.60). Catalysed by 2-C-methyl-D-erythritol 4-phosphate cytidylyltransferase / 2-C-methyl-D-erythritol 2,4-cyclodiphosphate synthase: EEB18_018495.
4) 4-(Cytidine 5'-diphospho)-2-C-methyl-D-erythritol => 2-Phospho-4-(cytidine 5'-diphospho)-2-C-methyl-D-erythritol. Reaction R05634.
5) 2-Phospho-4-(cytidine 5'-diphospho)-2-C-methyl-D-erythritol => 2-C-Methyl-D-erythritol 2,4-cyclodiphosphate. 2-Phospho-4-(cytidine 5'-diphospho)-2-C-methyl-D-erythritol <=> 2-C-Methyl-D-erythritol 2,4-cyclodiphosphate + CMP (R05637, EC 4.6.1.12). Catalysed by 2-C-methyl-D-erythritol 4-phosphate cytidylyltransferase / 2-C-methyl-D-erythritol 2,4-cyclodiphosphate synthase: EEB18_018495.
6) 2-C-Methyl-D-erythritol 2,4-cyclodiphosphate => 1-Hydroxy-2-methyl-2-butenyl 4-diphosphate. 2-C-Methyl-D-erythritol 2,4-cyclodiphosphate + 2 Reduced ferredoxin <=> 1-Hydroxy-2-methyl-2-butenyl 4-diphosphate + H2O + 2 Oxidized ferredoxin (R08689, EC 1.17.7.1). Catalysed by (E)-4-hydroxy-3-methylbut-2-enyl-diphosphate synthase: ispG (EEB18_015205). Alternatively: 1-Hydroxy-2-methyl-2-butenyl 4-diphosphate + H2O + Oxidized flavodoxin <=> 2-C-Methyl-D-erythritol 2,4-cyclodiphosphate + Reduced flavodoxin (R10859, EC 1.17.7.3). Catalysed by (E)-4-hydroxy-3-methylbut-2-enyl-diphosphate synthase: ispG.
7) 1-Hydroxy-2-methyl-2-butenyl 4-diphosphate => Isopentenyl diphosphate. 1-Hydroxy-2-methyl-2-butenyl 4-diphosphate + 2 Reduced ferredoxin + 2 H+ <=> Isopentenyl diphosphate + 2 Oxidized ferredoxin + H2O (R05884, EC 1.17.7.4). Catalysed by 4-hydroxy-3-methylbut-2-en-1-yl diphosphate reductase: ispH (EEB18_021210).
8) Isopentenyl diphosphate <=> Dimethylallyl diphosphate. Reaction R01123.

[Further reactions]
  1-Hydroxy-2-methyl-2-butenyl 4-diphosphate => Dimethylallyl diphosphate. Dimethylallyl diphosphate + 2 Oxidized ferredoxin + H2O <=> 1-Hydroxy-2-methyl-2-butenyl 4-diphosphate + 2 Reduced ferredoxin + 2 H+ (R08210, EC 1.17.7.4). Catalysed by 4-hydroxy-3-methylbut-2-en-1-yl diphosphate reductase: ispH.
  trans,trans-Farnesyl diphosphate => di-trans,poly-cis-Undecaprenyl diphosphate. trans,trans-Farnesyl diphosphate + 8 Isopentenyl diphosphate <=> di-trans,poly-cis-Undecaprenyl diphosphate + 8 Diphosphate (R06447, EC 2.5.1.31). Catalysed by undecaprenyl diphosphate synthase: uppS (EEB18_016850).
